Nitrogen metabolism in Saccharomyces cerevisiae S288C
Subsystem of The Consensus Genome-Scale Metabolic Model of Yeast (saranicolesousa/S4WC), a genome-scale metabolic model of Saccharomyces cerevisiae S288C. It holds 7 reactions and 3 genes.

reaction | equation | compartment | EC | gene rule | PMID
bicarbonate formation | CO2 + H2O <-> bicarbonate + H+ | mitochondrion | - | - | -
bicarbonate formation | CO2 + H2O <-> bicarbonate + H+ | nucleus | - | - | -
bicarbonate formation | CO2 + H2O <-> bicarbonate + H+ | cytoplasm | - | NCE103 [YNL036W] | -
bicarbonate formation | CO2 + H2O <-> bicarbonate + H+ | extracellular | - | - | -
nitric oxide, NADH2:oxygen oxidoreductase | NADH + 2 oxygen + 2 nitric oxide -> H+ + NAD + 2 nitrate | cytoplasm | 1.14.12.17 | YHB1 [YGR234W] | -
nitric oxide, NADPH2:oxygen oxidoreductase | NADPH + 2 oxygen + 2 nitric oxide -> H+ + NADP(+) + 2 nitrate | cytoplasm | 1.14.12.17 | YHB1 [YGR234W] | -
ethylnitronate:oxygen 2-oxidoreductase (nitrite-forming) | FMNH2 + oxygen + Ethylnitronate <-> acetaldehyde + FMN + 2 H+ + H2O + Nitrite | cytoplasm | 1.13.12.16 | YJR149W | -